Organism: Mus musculus
Category: Metabolite Pathway / Metabolic
Propagated by homology from SMP0016224

Summary:
A triglyceride (TG, triacylglycerol, TAG, or triacylglyceride) is an ester derived from glycerol and three fatty acids. Triglycerides are the main constituents of body fat in humans and other animals, as well as vegetable fat. They are also present in the blood to enable the bidirectional transference of adipose fat and blood glucose from the liver, and are a major component of human skin oils (Wikipedia). De novo biosynthesis of triglycerides is also known as the phosphatidic acid pathway, and it is mainly associated with the liver and adipose tissue. All membrane-localized enzymes are coloured dark green in the image. First, dihydroxyacetone phosphate (or glycerone phosphate) from glycolysis is used by the cytosolic enzyme glycerol-3-phosphate dehydrogenase [NAD(+)] to synthesize sn-glycerol 3-phosphate. Second, the mitochondrial outer membrane enzyme glycerol-3-phosphate acyltransferase esterifies an acyl-group to the sn-1 position of sn-glycerol 3-phosphate to form 1-acyl-sn-glycerol 3-phosphate (lysophosphatidic acid or LPA). The next three steps are localized to the endoplasmic reticulum membrane. The enzyme 1-acyl-sn-glycerol-3-phosphate acyltransferase converts LPA into phosphatidic acid (1,2-diacyl-sn-glycerol 3-phosphate) by esterifying an acyl-group to the sn-2 position of the glycerol backbone. Next, magnesium-dependent phosphatidate phosphatase catalyzes the conversion of phosphatidic acid into diacylglycerol. Last, the enzyme diacylglycerol O-acyltransferase synthesizes triacylglycerol from diacylglycerol and a fatty acyl-CoA.

Reactions and transport:
1. NADH + Dihydroxyacetone phosphate + Hydrogen Ion => NAD + Glycerol 3-phosphate; catalyst: Glycerol-3-phosphate dehydrogenase [NAD(+)], cytoplasmic (Gpd1)
2. Tetradecanoyl-CoA + Glycerol 3-phosphate => Coenzyme A + LPA(14:0/0:0); catalyst: Glycerol-3-phosphate acyltransferase 1, mitochondrial (Gpam)
3. Transport: LPA(14:0/0:0) [Mitochondrial Outer Membrane] => LPA(14:0/0:0) [Endoplasmic Reticulum Membrane]
4. Pentadecanoyl-CoA + LPA(14:0/0:0) => Coenzyme A + PA(14:0/15:0); catalyst: 1-acyl-sn-glycerol-3-phosphate acyltransferase beta (Agpat2)
5. Water + PA(14:0/15:0) => DG(14:0/15:0/0:0) + Phosphate; catalyst: Phosphatidate phosphatase LPIN1 (Lpin1)
6. Stearoyl-CoA + DG(14:0/15:0/0:0) => Coenzyme A + TG(14:0/15:0/18:0); catalyst: Diacylglycerol O-acyltransferase 1 (Dgat1)

Linked pathways:
Glycolysis via Dihydroxyacetone phosphate

Proteins:
Diacylglycerol O-acyltransferase 1 (Dgat1, Q9Z2A7); Glycerol-3-phosphate acyltransferase 1, mitochondrial (Gpam, Q61586); Phosphatidate phosphatase LPIN1 (Lpin1, Q91ZP3); 1-acyl-sn-glycerol-3-phosphate acyltransferase beta (Agpat2, Q8K3K7); Glycerol-3-phosphate dehydrogenase [NAD(+)], cytoplasmic (Gpd1, P13707)

Metabolites:
Coenzyme A; DG(14:0/15:0/0:0); Dihydroxyacetone phosphate; Glycerol 3-phosphate; Hydrogen Ion; LPA(14:0/0:0); NAD; NADH; PA(14:0/15:0); Pentadecanoyl-CoA; Phosphate; Stearoyl-CoA; TG(14:0/15:0/18:0); Tetradecanoyl-CoA; Water

References:
PMID 8944226, PMID 3027100, PMID 3755721, PMID 3015943, PMID 11792863, PMID 11138012, PMID 16141072

Pathway: De Novo Triacylglycerol Biosynthesis TG(14:0/15:0/18:0) (SMP0063960, PW064970)